Path2Models BMID000000141712: genome-scale metabolic model of Enterococcus faecium (strain Aus0004)
Generated automatically from KEGG and MetaCyc with the SuBliMinaL Toolbox for the Path2Models project (PMID 24180668). The file also holds 685 placeholder transport steps without genes, one for each metabolite, which are not listed.

The model has 643 reactions, 1313 metabolites and 453 genes. Metabolites by compartment: intracellular 641, extracellular 639, biomass 33.
The model assigns no subsystems; reactions are grouped by the KEGG pathway of their KEGG reaction, so a group may be only a fragment of its pathway. Arrows are two-way because the pipeline did not curate directions.

Subsystems (reactions, genes):
- Purine metabolism: 63, 61
- Pyrimidine metabolism: 61, 43
- Fatty acid biosynthesis: 42, 13
- Glycolysis / Gluconeogenesis: 41, 45
- Amino sugar and nucleotide sugar metabolism: 34, 57
- Pyruvate metabolism: 29, 27
- Galactose metabolism: 27, 20
- Pentose phosphate pathway: 25, 24
- Aminoacyl-tRNA biosynthesis: 24, 25
- Alanine, aspartate and glutamate metabolism: 22, 17
- Fructose and mannose metabolism: 21, 57
- Starch and sucrose metabolism: 20, 22
- One carbon pool by folate: 20, 12
- Arginine and proline metabolism: 20, 12
- Cysteine and methionine metabolism: 18, 18
- Methane metabolism: 16, 26
- Carbon fixation in photosynthetic organisms: 16, 15
- Pentose and glucuronate interconversions: 16, 16
- Peptidoglycan biosynthesis: 15, 12
- Citrate cycle (TCA cycle): 14, 10
- Terpenoid backbone biosynthesis: 14, 12
- Pantothenate and CoA biosynthesis: 13, 11
- Phenylalanine, tyrosine and tryptophan biosynthesis: 13, 9
- Glycerophospholipid metabolism: 13, 13
- Glycine, serine and threonine metabolism: 12, 16
- Carbon fixation pathways in prokaryotes: 12, 20
- Glycerolipid metabolism: 12, 12
- Lysine biosynthesis: 12, 11
- Valine, leucine and isoleucine degradation: 11, 7
- Reactions with no subsystem: 10, 15
- Biotin metabolism: 10, 7
- Valine, leucine and isoleucine biosynthesis: 9, 3
- Folate biosynthesis: 9, 4
- Nicotinate and nicotinamide metabolism: 9, 6
- Nitrogen metabolism: 8, 6
- Thiamine metabolism: 8, 7
- D-Glutamine and D-glutamate metabolism: 7, 6
- Glyoxylate and dicarboxylate metabolism: 7, 8
- Butanoate metabolism: 7, 11
- Selenocompound metabolism: 7, 7
- Streptomycin biosynthesis: 7, 7
- Propanoate metabolism: 7, 11
- Vitamin B6 metabolism: 6, 1
- Glutathione metabolism: 5, 7
- Ascorbate and aldarate metabolism: 5, 11
- Biosynthesis of unsaturated fatty acids: 5, 6
- Inositol phosphate metabolism: 4, 2
- Ubiquinone and other terpenoid-quinone biosynthesis: 4, 3
- Phenylalanine metabolism: 4, 4
- Benzoate degradation: 4, 4
- Xylene degradation: 4, 3
- Taurine and hypotaurine metabolism: 4, 4
- Polyketide sugar unit biosynthesis: 4, 4
- Cyanoamino acid metabolism: 3, 3
- Glucosinolate biosynthesis: 3, 2
- Dioxin degradation: 3, 3
- Phosphonate and phosphinate metabolism: 3, 3
- D-Alanine metabolism: 3, 4
- Chloroalkane and chloroalkene degradation: 3, 3
- Riboflavin metabolism: 3, 1
- Porphyrin and chlorophyll metabolism: 3, 2
- Sulfur metabolism: 2, 3
- C5-Branched dibasic acid metabolism: 2, 2
- Styrene degradation: 2, 1
- Arachidonic acid metabolism: 2, 1
- Naphthalene degradation: 2, 2
- Aminobenzoate degradation: 2, 2
- Lipoic acid metabolism: 2, 1
- Primary bile acid biosynthesis: 2, 1
- Retinol metabolism: 2, 1
- Synthesis and degradation of ketone bodies: 1, 1
- Novobiocin biosynthesis: 1, 1
- Butirosin and neomycin biosynthesis: 1, 1
- Biosynthesis of vancomycin group antibiotics: 1, 1
- Tetracycline biosynthesis: 1, 4
- Aflatoxin biosynthesis: 1, 4
- Chlorocyclohexane and chlorobenzene degradation: 1, 1
- Histidine metabolism: 1, 1
- Tyrosine metabolism: 1, 2
- Zeatin biosynthesis: 1, 1
- Biosynthesis of ansamycins: 1, 1

Biomass reaction BIOMASS_REACTION: glycine + L-tyrosine zwitterion + L-aspartate(1-) + L-lysinium(1+) + L-threonine zwitterion + L-isoleucine zwitterion + L-leucine zwitterion + L-valine zwitterion + L-argininium(1+) + L-asparagine zwitterion + glutamate(1-) + L-glutamine zwitterion + L-proline + L-histidine zwitterion + L-alanine zwitterion + L-serine + L-cysteine zwitterion + L-methionine zwitterion + L-phenylalanine + L-tryptophan zwitterion + AMP + GMP(3-) + CMP + UMP(2-) + dAMP + dGMP(2-) + dCMP(2-) + dTMP + glycogen + ATP => ADP + phosphate + biomass